1261069.4 (emmamglass/bacterialvaginosis_interactions): genome-scale metabolic model of Gardnerella vaginalis JCP8481A
File 1261069.4.sbml in the GitHub repository emmamglass/bacterialvaginosis_interactions.

The model has 703 reactions, 746 metabolites and 353 genes. Metabolites by compartment: cytosol 645, extracellular 101.
The model file names no subsystems; reactions are grouped by the subsystem or pathway that their identifiers have in BiGG, VMH, KEGG or MetaCyc, so a group may be only a fragment of its pathway.

Subsystems (reactions, genes):
- Exchange and demand reactions: 102, 0
- Reactions with no subsystem: 92, 33
- Purine metabolism: 61, 57
- Transport: 60, 0
- Pyrimidine metabolism: 35, 35
- Cysteine and methionine metabolism: 22, 18
- Phenylalanine, tyrosine and tryptophan biosynthesis: 16, 14
- Glycolysis / Gluconeogenesis: 14, 19
- Pentose phosphate pathway: 13, 18
- Glycine, serine and threonine metabolism: 12, 13
- Nicotinate and nicotinamide metabolism: 12, 14
- Folate biosynthesis: 11, 7
- Alanine, aspartate and glutamate metabolism: 11, 17
- Arginine and proline metabolism: 11, 9
- One carbon pool by folate: 9, 8
- Pantothenate and CoA biosynthesis: 9, 7
- Terpenoid backbone biosynthesis: 9, 7
- Peptidoglycan biosynthesis: 8, 7
- Amino sugar and nucleotide sugar metabolism: 8, 6
- Porphyrin and chlorophyll metabolism: 8, 10
- Glycerophospholipid metabolism: 7, 6
- Phenylalanine metabolism: 7, 9
- Starch and sucrose metabolism: 7, 11
- Thiamine metabolism: 7, 5
- Drug metabolism - other enzymes: 6, 5
- Tyrosine metabolism: 4, 5
- Pyruvate metabolism: 4, 4
- Selenocompound metabolism: 4, 11
- Propanoate metabolism: 4, 4
- Riboflavin metabolism: 4, 3
- Glycerolipid metabolism: 4, 6
- Citrate cycle (TCA cycle): 4, 4
- Valine, leucine and isoleucine degradation: 4, 3
- Sphingolipid metabolism: 4, 1
- Lysine biosynthesis: 3, 6
- Valine, leucine and isoleucine biosynthesis: 3, 3
- Fructose and mannose metabolism: 3, 3
- Taurine and hypotaurine metabolism: 3, 2
- Streptomycin biosynthesis: 3, 3
- Glutathione metabolism: 3, 2
- Carbon fixation in photosynthetic organisms: 3, 3
- Galactose metabolism: 3, 3
- Drug metabolism - cytochrome P450: 3, 1
- Aminobenzoate degradation: 3, 2
- Vitamin B6 metabolism: 3, 2
- Methane metabolism: 3, 3
- D-Glutamine and D-glutamate metabolism: 3, 3
- Cyanoamino acid metabolism: 3, 1
- Chloroalkane and chloroalkene degradation: 2, 4
- Naphthalene degradation: 2, 2
- Fatty Acid Degradation: 2, 3
- Butanoate metabolism: 2, 2
- Inositol phosphate metabolism: 2, 1
- Fatty acid biosynthesis: 2, 4
- Glyoxylate and dicarboxylate metabolism: 2, 2
- Aminoacyl-tRNA biosynthesis: 2, 4
- Nitrogen metabolism: 2, 6
- D-Alanine metabolism: 2, 4
- Biotin metabolism: 2, 1
- Ubiquinone and other terpenoid-quinone biosynthesis: 2, 3
- Sulfur metabolism: 2, 1
- pyoverdine I biosynthesis: 2, 0
- glycogen degradation I: 2, 0
- hypotaurine degradation: 2, 0
- archaetidylserine and archaetidylethanolamine biosynthesis: 2, 0
- fructoselysine and psicoselysine degradation: 2, 0
- cyanate degradation: 1, 2
- Chlorocyclohexane and chlorobenzene degradation: 1, 1
- Metabolism of xenobiotics by cytochrome P450: 1, 1
- Retinol metabolism: 1, 1
- Biosynthesis of ansamycins: 1, 1
- Limonene and pinene degradation: 1, 1
- Caprolactam degradation: 1, 1
- Ascorbate and aldarate metabolism: 1, 1
- molybdenum cofactor biosynthesis: 1, 2
- superpathway of seleno-compound metabolism: 1, 2
- Butirosin and neomycin biosynthesis: 1, 1
- Pentose and glucuronate interconversions: 1, 1
- N-Glycan biosynthesis: 1, 1
- Styrene degradation: 1, 1
- Tryptophan metabolism: 1, 1
- Fatty acid elongation: 1, 1
- Steroid hormone biosynthesis: 1, 1
- ribose phosphorylation: 1, 1
- Benzoate degradation: 1, 1
- Histidine metabolism: 1, 1
- Phenylpropanoid biosynthesis: 1, 1
- enterobacterial common antigen biosynthesis: 1, 1
- assimilatory sulfate reduction II: 1, 0
- superpathway of phospholipid biosynthesis I (bacteria): 1, 0
- superpathway of ergosterol biosynthesis I: 1, 0
- indole-3-acetate degradation: 1, 0
- L-methionine biosynthesis IV (archaea): 1, 0
- pyridoxal 5'-phosphate biosynthesis II: 1, 0
- poly(ribitol phosphate) wall teichoic acid biosynthesis I (B. subtilis): 1, 0
- trehalose biosynthesis VII: 1, 0
- hydrogen production I: 1, 0
- iron reduction and absorption: 1, 0

Biomass reaction Biomass Reaction: 0.4 Protein biosynthesis + 0.15 RNA transcription + 0.05 DNA replication + 0.05 Lipid + 0.2 Cell Wall polymer + 0.2 Cofactor Pool + 20 H2O + 20 ATP => Biomass + 20 ADP + 20 Phosphate